1307427.5 (emmamglass/Bacterial_Pathogens_GENRE_Database): Glycolysis / Gluconeogenesis
Organism: Fusobacterium vincentii ChDC F8
25 reactions and 26 genes.
The model file names no subsystems; reactions are grouped by the subsystem or pathway that their identifiers have in BiGG, VMH, KEGG or MetaCyc, so a group may be only a fragment of its pathway.
Gene identifiers with a prefix, such as scou:SCORR_v1c07590, appear to be sequence matches in KEGG and can belong to other species.

- Glucose-1-phosphate <-> D-glucose-6-phosphate in the cytosol. Phosphoglucomutase (EC 5.4.2.2, 5.4.2.5), encoded by scou:SCORR_v1c07590 or fnc:HMPREF0946_00100.
- D-glucose-6-phosphate <-> beta-D-Glucose 6-phosphate in the cytosol. Glucose-6-Phosphate Isomerase (EC 5.1.3.15, 5.3.1.9), encoded by fnc:HMPREF0946_01935.
- beta-D-Glucose + ATP <-> beta-D-Glucose 6-phosphate + ADP + H+ in the cytosol. Glucokinase (EC 2.7.1.1, 2.7.1.2), encoded by myl:C3E77_01360 or fnc:HMPREF0946_00610 or bpw:WESB_1395 or fmo:C4N19_01680 or css:Cst_c02940.
- beta-D-Glucose 6-phosphate <-> D-fructose-6-phosphate in the cytosol. Glucose-6-Phosphate Isomerase (EC 5.3.1.9), encoded by fnc:HMPREF0946_01935.
- ALPHA-D-GLUCOSE + ATP <-> 6-O-phosphonato-alpha-D-glucopyranose + ADP + H+ in the cytosol. ATP:alpha-D-glucose 6-phosphotransferase (EC 2.7.1.1, 2.7.1.2), encoded by myl:C3E77_01360 or fnc:HMPREF0946_00610 or bpw:WESB_1395 or fmo:C4N19_01680 or css:Cst_c02940.
- 6-O-phosphonato-alpha-D-glucopyranose <-> 6-O-phosphonato-beta-D-fructofuranose in the cytosol. RXN-6182 (EC 5.3.1.9), encoded by fnc:HMPREF0946_01935.
- 1,6-di-O-phosphonato-beta-D-fructofuranose + H2O <-> 6-O-phosphonato-beta-D-fructofuranose + Phosphate in the cytosol. D-fructose 1,6-diphosphatase (EC 3.1.3.11), encoded by fnt:HMPREF0405_00632 or fnc:HMPREF0946_00279.
- ATP + 6-O-phosphonato-beta-D-fructofuranose <-> ADP + H+ + 1,6-di-O-phosphonato-beta-D-fructofuranose in the cytosol. 6-phosphofructokinase (EC 2.7.1.11), encoded by fnc:HMPREF0946_01975.
- 1,6-di-O-phosphonato-beta-D-fructofuranose <-> Glycerone-phosphate + Glyceraldehyde3-phosphate in the cytosol. 1,6-Diphosphofructose aldolase (EC 4.1.2.13), encoded by fne:FSDG_00042.
- Glyceraldehyde3-phosphate <-> Glycerone-phosphate in the cytosol. Triosephosphate Isomerase (EC 5.3.1.1), encoded by fnc:HMPREF0946_02011.
- Glyceraldehyde3-phosphate + NAD + Phosphate <-> 1,3-Bisphospho-D-glycerate + NADH + H+ in the cytosol. 3-phosphoglyceraldehyde dehydrogenase (EC 1.2.1.12, 1.2.1.59), encoded by fnt:HMPREF0405_00606.
- 3-Phosphoglycerate + ATP <-> ADP + 1,3-Bisphospho-D-glycerate in the cytosol. 3-PGK (EC 2.7.2.3), encoded by fnc:HMPREF0946_00631.
- Protein N-pros-phosphohistidine + ALPHA-D-GLUCOSE <-> Protein histidine + 6-O-phosphonato-alpha-D-glucopyranose in the cytosol. Protein-N(pai)-phosphohistidine:sugar N(pai)-phosphotransferase (EC 2.7.1.69), encoded by fnc:HMPREF0946_00388.
- Salicin + Protein N-pros-phosphohistidine <-> Salicin-6P + Protein histidine in the cytosol. Protein-N(pai)-phosphohistidine:sugar N(pai)-phosphotransferase (EC 2.7.1.69), encoded by fnc:HMPREF0946_00388.
- Ursin + Protein N-pros-phosphohistidine <-> Arbutin-6P + Protein histidine in the cytosol. Protein-N(pai)-phosphohistidine:sugar N(pai)-phosphotransferase (EC 2.7.1.69), encoded by fnc:HMPREF0946_00388.
- Oxaloacetate + ITP -> IDP + CO2 + Phosphoenolpyruvate in the cytosol. Itp:Oxaloacetate Carboxy-Lyase (Adding Itp; Phosphoenolpyruvate-Forming) (EC 4.1.1.32), encoded by tbm:BK010_04020.
- ADP + Phosphoenolpyruvate + H+ <-> ATP + Pyruvate in the cytosol. ATP:pyruvate 2-O-phosphotransferase (EC 2.7.1.40), encoded by fnt:HMPREF0405_01793.
- 2 Oxidizedferredoxin + CoA + Pyruvate <-> 2 Reducedferredoxin + CO2 + Acetyl-CoA + H+ in the cytosol. pyruvate synthase (EC 1.2.7.-, 1.2.7.1), encoded by fnc:HMPREF0946_00616 or fnt:HMPREF0405_01951.
- L-Lactate + NAD <-> NADH + Pyruvate + H+ in the cytosol. (S)-Lactate:NAD+ oxidoreductase (EC 1.1.1.27), encoded by fnc:HMPREF0946_00615.
- Oxaloacetate + GTP <-> CO2 + GDP + Phosphoenolpyruvate in the cytosol. Gtp:Oxaloacetate Carboxy-Lyase (Adding Gtp;Phosphoenolpyruvate-Forming) (EC 4.1.1.32), encoded by tbm:BK010_04020.
- 2-Phospho-D-glycerate <-> H2O + Phosphoenolpyruvate in the cytosol. 14-3-2-protein (EC 4.2.1.11), encoded by fnt:HMPREF0405_01792.
- ATP + Oxaloacetate <-> ADP + CO2 + Phosphoenolpyruvate in the cytosol. ATP:oxaloacetate carboxy-lyase (transphosphorylating) (EC 4.1.1.49), encoded by fnt:HMPREF0405_00672.
- D-Glucose <-> beta-D-Glucose in the cytosol. Aldose 1-epimerase (EC 5.1.3.3), encoded by fnt:HMPREF0405_00095.
- 3-Phosphoglycerate <-> 2-Phospho-D-glycerate in the cytosol. 2-Phospho-D-glycerate 2,3-phosphomutase (EC 5.4.2.1, 5.4.2.11, 5.4.2.12), encoded by fnt:HMPREF0405_01040.
- H2O + NAD + Acetaldehyde <-> NADH + Acetate + 2 H+ in the cytosol. Aldehyde Dehydrogenase, Putative (Aldh) (EC 1.2.1.3, 1.2.1.5), encoded by fnt:HMPREF0405_01251.